Cardiolipin Biosynthesis CL(14:1(9Z)/14:1(11Z)/14:1(11Z)/24:1(11Z)) (PW010353)

Organism: Saccharomyces cerevisiae S288C
Source: YMDB

Proteins:
Probable 1-acyl-sn-glycerol-3-phosphate acyltransferase (SLC1, YDL052C, P33333); Glycerol-3-phosphate O-acyltransferase 1 (GPT1, YBL011W, P32784); Glycerol-3-phosphate O-acyltransferase 2 (GPT2, YKR067W, P36148); Lysophospholipid acyltransferase (ALE1, YOR175C, Q08548); CDP-diacylglycerol--glycerol-3-phosphate 3-phosphatidyltransferase (PGS1, YCL004W, P25578); Phosphatidate cytidylyltransferase (CDS1, YBR029C, P38221); Cardiolipin synthase (CRD1, YDL142C, Q07560); Lipase 5 (TGL5, YOR081C, Q12043); Lipase 4 (TGL4, YKR089C, P36165); Phosphatidylglycerophosphatase GEP4, mitochondrial (GEP4, YHR100C, P38812); Taz1p (N1NWI7); Cld1p (N1P9W4); Mitochondrial distribution and morphology protein 35 (MDM35, YKL053C-A, O60200); Mitochondrial distribution and morphology protein 10 (MDM10, YAL010C, P18409); Maintenance of mitochondrial morphology protein 1 (MMM1, YLL006W, P41800); Mitochondrial distribution and morphology protein 34 (MDM34, YGL219C, P53083); Phosphatidate cytidylyltransferase, mitochondrial (TAM41, YGR046W, P53230); Protein UPS1, mitochondrial (UPS1, YLR193C, Q05776); Lysophosphatidic acid:oleoyl-CoA acyltransferase 1 (LOA1, YPR139C, Q06508); Mitochondrial distribution and morphology protein 12 (MDM12, YOL009C, Q92328)

Metabolites:
Coenzyme A; Glycerol 3-phosphate; Pyrophosphate; LPA(16:0/0:0); Cytidine triphosphate; Palmityl-CoA; Dihydroxyacetone phosphate; Cytidine monophosphate; NADPH; NADP; hexadec-2-enoyl-CoA; palmitoyl-CoA; hydron; water; phosphate; PA(16:0/16:1(9Z)); CL(14:1(9Z)/14:1(11Z)/14:1(11Z)/24:1(11Z)); 1-MLCL(0:0/16:0/16:0/16:0); 2-MLCL(16:0/16:0/16:0/0:0); CDP-DG(14:1(11Z)/24:1(11Z)); CDP-DG(14:1(9Z)/14:1(11Z)); PA(14:1(9Z)/14:1(11Z)); PGP(16:0/16:0); PG(16:0/16:0); Glycerone phosphate

Reactions of these enzymes among the pathway's metabolites:
1. PA(14:1(9Z)/14:1(11Z)) + Hydrogen Ion + Cytidine triphosphate => Pyrophosphate + CDP-DG(14:1(9Z)/14:1(11Z)); enzyme: Phosphatidate cytidylyltransferase (CDS1), Phosphatidate cytidylyltransferase, mitochondrial (TAM41)
2. CDP-DG(14:1(9Z)/14:1(11Z)) + Glycerol 3-phosphate => PGP(16:0/16:0) + Hydrogen Ion + Cytidine monophosphate; enzyme: CDP-diacylglycerol--glycerol-3-phosphate 3-phosphatidyltransferase (PGS1)
3. PGP(16:0/16:0) + water => phosphate + PG(16:0/16:0); enzyme: Phosphatidylglycerophosphatase GEP4, mitochondrial (GEP4)
4. PG(16:0/16:0) + CDP-DG(14:1(11Z)/24:1(11Z)) => Cytidine monophosphate + Hydrogen Ion + CL(14:1(9Z)/14:1(11Z)/14:1(11Z)/24:1(11Z)); enzyme: Cardiolipin synthase (CRD1)
5. CL(14:1(9Z)/14:1(11Z)/14:1(11Z)/24:1(11Z)) => 1-MLCL(0:0/16:0/16:0/16:0); enzyme: Cld1p (N1P9W4)
6. 2-MLCL(16:0/16:0/16:0/0:0) => CL(14:1(9Z)/14:1(11Z)/14:1(11Z)/24:1(11Z)); enzyme: Taz1p (N1NWI7)